Glycerophospholipid metabolism in Bifidobacteriaceae bacterium NR002
Subsystem of 2676754.3 (emmamglass/bacterialvaginosis_interactions), a genome-scale metabolic model of Bifidobacteriaceae bacterium NR002. It holds 7 reactions and 6 genes.
The model file names no subsystems; reactions are grouped by the subsystem or pathway that their identifiers have in BiGG, VMH, KEGG or MetaCyc, so a group may be only a fragment of its pathway.
Gene identifiers with a prefix, such as gva:HMPREF0424_0805, appear to be sequence matches in KEGG and can belong to other species.

- CTP + 1,2-diacyl-sn-glycerol 3-phosphate ⇌ PPi + CDP-diacylglycerol in the cytosol. CTP:phosphatidate cytidyltransferase (EC 2.7.7.41), encoded by gva:HMPREF0424_0805.
- CDP-diacylglycerol + Glycerol-3-phosphate ⇌ Phosphatidylglycerophosphate + CMP + H+ in the cytosol. CDPdiacylglycerol:sn-glycerol-3-phosphate 3-phosphatidyltransferase (EC 2.7.8.5), encoded by gva:HMPREF0424_0840 or gva:HMPREF0424_1023.
- CDP-diacylglycerol + Phosphatidylglycerol ⇌ Cardiolipin + CMP + H+ in the cytosol. Cdp-Diacylglycerol:Phosphatidylglycerol 3-Phosphatidyltransferase (EC 2.7.8.-), encoded by gva:HMPREF0424_0802.
- ps_BS + H+ ⇌ Phosphatidylethanolamine + CO2 in the cytosol. Phsophatidyl-L-serine carboxy-lyase (EC 4.1.1.65), encoded by tts:Ththe16_1193.
- NAD + Glycerol-3-phosphate ⇌ NADH + H+ + Glycerone-phosphate in the cytosol. 1.1.1.8-RXN (EC 1.1.1.94), encoded by gva:HMPREF0424_1234.
- NADP + Glycerol-3-phosphate ⇌ NADPH + H+ + Glycerone-phosphate in the cytosol. Glycerol-3-Phosphate Dehydrogenase (Nad(P)+)-(Nadp) (EC 1.1.1.94), encoded by gva:HMPREF0424_1234.
- CTP + Glycerol-3-phosphate ⇌ CDPglycerol + PPi in the cytosol. CTP:sn-glycerol-3-phosphate cytidylyltransferase (EC 2.7.7.39), no gene assigned.

Genes: gva:HMPREF0424_0840, gva:HMPREF0424_1023, gva:HMPREF0424_0805, tts:Ththe16_1193, gva:HMPREF0424_0802, gva:HMPREF0424_1234